Pathway: Streptomycin biosynthesis - Bacillus subtilis BSn5
KEGG pathway bsn00521
Organism: Bacillus subtilis BSn5 (Prokaryotes > Bacteria > Bacilli > Bacillus)
The steps and any description are KEGG's general ones. This genome's genes are matched to them by orthology.
Only part of this genome's gene assignments is listed here.
Class: Metabolism > Biosynthesis of other secondary metabolites

Streptomycin is an aminocyclitol-aminoglycoside antibiotic produced by Streptomyces griseus. Streptomycin consists of aminocyclitol (streptidine), 6-deoxyhexose (streptose), and N-methyl-L-glucosamine moieties, which are formed by independent biosynthetic pathways. All of the moieties are derived from D-glucose. The streptidine moiety is synthesized via myo-inositol, which is then oxidized at C-1 and transaminated to give scyllo-inosamine. After phosphorylation, the compound is transamidinated by arginine. The same procedure is repeated at the C-3 position. The streptose moiety is made from D-glucose via a dTDP-glucose pathway. The exact biosynthetic route for the N-methyl-L-glucosamine moiety is unknown, though the biosynthetic gene cluster have been proposed.

dTDP-L-Rha biosynthesis, Glc-1P => dTDP-L-Rha (module M00793, complete in this genome)
1) D-Glucose 1-phosphate => dTDP-glucose. dTTP + D-Glucose 1-phosphate <=> Diphosphate + dTDP-glucose (R02328, EC 2.7.7.24). Catalysed by glucose-1-phosphate thymidylyltransferase: BSn5_09915.
2) dTDP-glucose => dTDP-4-oxo-6-deoxy-D-glucose. dTDP-glucose <=> dTDP-4-oxo-6-deoxy-D-glucose + H2O (R06513, EC 4.2.1.46). Catalysed by dTDP-glucose 4,6-dehydratase: BSn5_09910.
3) dTDP-4-oxo-6-deoxy-D-glucose <=> dTDP-4-dehydro-beta-L-rhamnose (R06514, EC 5.1.3.13). Catalysed by dTDP-4-dehydrorhamnose 3,5-epimerase: BSn5_09900.
4) dTDP-4-dehydro-beta-L-rhamnose => dTDP-L-rhamnose. dTDP-L-rhamnose + NADP+ <=> dTDP-4-dehydro-beta-L-rhamnose + NADPH + H+ (R02777, EC 1.1.1.133). Catalysed by dTDP-4-dehydrorhamnose reductase: BSn5_09905.

Further reactions
  D-Glucose 1-phosphate <=> D-Glucose 6-phosphate (R08639, EC 5.4.2.2). Catalysed by phosphoglucomutase: BSn5_16535.
  1D-myo-Inositol 3-phosphate => myo-Inositol. 1D-myo-Inositol 3-phosphate + H2O <=> myo-Inositol + Orthophosphate (R01187, EC 3.1.3.25). Catalysed by myo-inositol-1(or 4)-monophosphatase: BSn5_19420.
  myo-Inositol => 2,4,6/3,5-Pentahydroxycyclohexanone. myo-Inositol + NAD+ <=> 2,4,6/3,5-Pentahydroxycyclohexanone + NADH + H+ (R01183, EC 1.1.1.18). Catalysed by myo-inositol 2-dehydrogenase / D-chiro-inositol 1-dehydrogenase: BSn5_04690, BSn5_10875.
  D-Glucose => D-Glucose 6-phosphate. ATP + D-Glucose <=> ADP + D-Glucose 6-phosphate (R00299, EC 2.7.1.2). Catalysed by glucokinase: BSn5_02980.

Modules complete in this genome
  dTDP-L-Rha biosynthesis, Glc-1P => dTDP-L-Rha (M00793)
